Fatty acid biosynthesis in an organism or community that the file does not name
Subsystem of newmethylococcus (xinlia/BuildGEM), a genome-scale metabolic model of an organism or community that the file does not name. It holds 61 reactions and 16 genes.

1. hexadecanoyl-[acp]:NADP+ trans-2-oxidoreductase (R04970)
   NADP+ + Hexadecanoyl-[acp] <-> Hydron + Reduced nicotinamide adenine dinucleotide phosphate + trans-Hexadec-2-enoyl-[acp]  (cytoplasm)
   Genes: MCA1263

2. Phosphatidylglycerol Synthesis Reaction (RPG161161)
   H2O + D-Glycerol 1-phosphate + 3-Hydroxy-2-oxopropyl phosphate + Cytidine triphosphate + 2 (9Z)-Hexadecenoicacid + Reduced nicotinamide adenine dinucleotide phosphate -> Phosphoric acid + Diphosphoric acid + NADP+ + phosphatidyl glycerol with palmitoleic acid + Cytidylic acid  (cytoplasm)

3. Cardiolipin Syntheis Reaction (RCL161161)
   2 phosphatidyl glycerol with palmitoleic acid -> Glycerol + cardiolipin with palmitoleic acid  (cytoplasm)

4. Phosphatidylglycerol Synthesis Reaction (RPG161140)
   H2O + D-Glycerol 1-phosphate + 3-Hydroxy-2-oxopropyl phosphate + Cytidine triphosphate + (9Z)-Hexadecenoicacid + Reduced nicotinamide adenine dinucleotide phosphate + Tetradecanoicacid -> Phosphoric acid + Diphosphoric acid + NADP+ + Cytidylic acid + phosphatidyl glycerol with myristic and palmitoleic acid  (cytoplasm)

5. Cardiolipin Syntheis Reaction (RCL161140)
   2 phosphatidyl glycerol with myristic and palmitoleic acid -> Glycerol + cardiolipin with myristic and palmitoleic acid  (cytoplasm)

6. Phosphatidylglycerol Synthesis Reaction (RPG160161)
   H2O + D-Glycerol 1-phosphate + 3-Hydroxy-2-oxopropyl phosphate + Cytidine triphosphate + (9Z)-Hexadecenoicacid + Reduced nicotinamide adenine dinucleotide phosphate + Hexadecanoicacid -> Phosphoric acid + Diphosphoric acid + NADP+ + Cytidylic acid + phosphatidyl glycerol with palmitic acid and palmitoleic acid  (cytoplasm)

7. Cardiolipin Syntheis Reaction (RCL160161)
   2 phosphatidyl glycerol with palmitic acid and palmitoleic acid -> Glycerol + cardiolipin with palmitic acid and palmitoleic acid  (cytoplasm)

8. Phosphatidylethanol Synthesis Reaction (RPE161161)
   3-Hydroxy-2-oxopropyl phosphate + Cytidine triphosphate + 2 (9Z)-Hexadecenoicacid + Reduced nicotinamide adenine dinucleotide phosphate + Serine -> Diphosphoric acid + NADP+ + Cytidylic acid + CO2 + phosphatidyl ethanol amine with palmitoleic acid  (cytoplasm)

9. PhosphatidylCholine Synthesis Reaction (RPC161161)
   phosphatidyl ethanol amine with palmitoleic acid + 3 S-Adenosyl-L-methionine -> 3 S-Adenosylhomocysteine + phosphatidyl choline with palmitoleic acid  (cytoplasm)

10. Phosphatidylethanol Synthesis Reaction (RPE161140)
   3-Hydroxy-2-oxopropyl phosphate + Cytidine triphosphate + (9Z)-Hexadecenoicacid + Reduced nicotinamide adenine dinucleotide phosphate + Tetradecanoicacid + Serine -> Diphosphoric acid + NADP+ + Cytidylic acid + CO2 + phosphatidyl ethanol amine with myristic and palmitoleic acid  (cytoplasm)

11. PhosphatidylCholine Synthesis Reaction (RPC161140)
   phosphatidyl ethanol amine with myristic and palmitoleic acid + 3 S-Adenosyl-L-methionine -> 3 S-Adenosylhomocysteine + phosphatidyl choline with myristic and palmitoleic acid  (cytoplasm)

12. Phosphatidylethanol Synthesis Reaction (RPE160161)
   3-Hydroxy-2-oxopropyl phosphate + Cytidine triphosphate + (9Z)-Hexadecenoicacid + Reduced nicotinamide adenine dinucleotide phosphate + Hexadecanoicacid + Serine -> Diphosphoric acid + NADP+ + Cytidylic acid + CO2 + phosphatidyl ethanol amine with palmitic acid and palmitoleic acid  (cytoplasm)

13. PhosphatidylCholine Synthesis Reaction (RPC160161)
   phosphatidyl ethanol amine with palmitic acid and palmitoleic acid + 3 S-Adenosyl-L-methionine -> 3 S-Adenosylhomocysteine + phosphatidyl choline with palmitic acid and palmitoleic acid  (cytoplasm)

14. 3oxoacyl-acp reductase (c18:0) (R07763), EC 1.1.1.100, 2.3.1.-
   Hydron + Reduced nicotinamide adenine dinucleotide phosphate + 3-Oxostearoyl-[acp] <-> NADP+ + (R)-3-Hydroxyoctadecanoyl-[acp]  (cytoplasm)
   Genes: MCA0927 or MCA2001

15. 3hydroxyacyl-acp dehydratase (c18:0) (R07764), EC 2.3.1.-, 4.2.1.-
   (R)-3-Hydroxyoctadecanoyl-[acp] <-> H2O + (2E)-Octadecenoyl-[acp]  (cytoplasm)
   Genes: MCA2445

16. octadecanoyl-[acp]:NAD+ trans-2-oxidoreductase (R07765), EC 1.3.1.9, 1.3.1.-, 2.3.1.-
   Hydron + Reduced nicotinamide adenine dinucleotide + (2E)-Octadecenoyl-[acp] <-> NAD+ + Octadecanoyl-[acyl-carrierprotein]  (cytoplasm)
   Genes: MCA1263

17. Acyl-[acyl-carrier-protein],hydrogen-donor:oxygen oxidoreductase (R03370)
   2 Hydron + Oxygen + 2 Reducedferredoxin + Octadecanoyl-[acyl-carrierprotein] <-> 2 H2O + 2 Oxidizedferredoxin + C01203  (cytoplasm)

18. Oleoyl-[acyl-carrier-protein] hydrolase (R02814)
   H2O + C01203 <-> Acyl-carrier protein + (9Z)-Octadecenoicacid  (cytoplasm)

19. 3oxoacyl-acp synthase (c18:0) (R07762), EC 2.3.1.41, 2.3.1.179, 2.3.1.-
   Malonyl-[acyl-carrierprotein] + Hexadecanoyl-[acp] <-> CO2 + Acyl-carrier protein + 3-Oxostearoyl-[acp]  (cytoplasm)
   Genes: MCA0924 or MCA2879 or MCA1999

20. Malonyl-CoA:[acyl-carrier-protein] S-malonyltransferase (R01626), EC 2.3.1.39, 2.3.1.-
   Acyl-carrier protein + Malonyl coenzyme A <-> CoA + Malonyl-[acyl-carrierprotein]  (cytoplasm)
   Genes: MCA2002

21. acetyl-CoA:malonyl-[acyl-carrier protein] C-acetyltransferase (decarboxylating) (R10707), EC 2.3.1.180
   Acetyl coenzyme A + Malonyl-[acyl-carrierprotein] -> CO2 + CoA + Acetoacetyl-[acp]  (cytoplasm)
   Genes: MCA2003

22. (3R)-3-Hydroxybutanoyl-[acyl-carrier protein]:NADP+ oxidoreductase (R04533), EC 1.1.1.100, 2.3.1.-
   NADP+ + (3R)-3-Hydroxybutanoyl-[acyl-carrierprotein] <-> Hydron + Reduced nicotinamide adenine dinucleotide phosphate + Acetoacetyl-[acp]  (cytoplasm)
   Genes: MCA0927 or MCA2001

23. tetradecanoyl-[acp]:NADP+ trans-2-oxidoreductase (R04967)
   NADP+ + Tetradecanoyl-[acp] <-> Hydron + Reduced nicotinamide adenine dinucleotide phosphate + trans-Tetradec-2-enoyl-[acp]  (cytoplasm)
   Genes: MCA1263

24. (3R)-3-Hydroxydodecanoyl-[acyl-carrier-protein]:NADP+ oxidoreductase (R04964), EC 1.1.1.100, 2.3.1.-
   NADP+ + (R)-3-Hydroxydodecanoyl-[acp] <-> Hydron + Reduced nicotinamide adenine dinucleotide phosphate + 3-Oxododecanoyl-[acp]  (cytoplasm)
   Genes: MCA0927 or MCA2001

25. decanoyl-[acp]:NADP+ trans-2-oxidoreductase (R04962)
   NADP+ + Decanoyl-[acp] <-> Hydron + Reduced nicotinamide adenine dinucleotide phosphate + trans-Dec-2-enoyl-[acp]  (cytoplasm)
   Genes: MCA1263

26. octanoyl-[acp]:NADP+ trans-2-oxidoreductase (R04959)
   NADP+ + Octanoyl-[acyl-carrier protein] <-> Hydron + Reduced nicotinamide adenine dinucleotide phosphate + trans-Oct-2-enoyl-[acp]  (cytoplasm)
   Genes: MCA1263

27. hexanoyl-[acp]:NADP+ trans-2-oxidoreductase (R04956)
   NADP+ + Hexanoyl-[acp] <-> Hydron + Reduced nicotinamide adenine dinucleotide phosphate + trans-Hex-2-enoyl-[acp]  (cytoplasm)
   Genes: MCA1263

28. (3R)-3-Hydroxyhexanoyl-[acyl-carrier-protein]:NADP+ oxidoreductase (R04953), EC 1.1.1.100, 2.3.1.-
   NADP+ + (R)-3-Hydroxyhexanoyl-[acp] <-> Hydron + Reduced nicotinamide adenine dinucleotide phosphate + 3-Oxohexanoyl-[acp]  (cytoplasm)
   Genes: MCA0927 or MCA2001

29. dodecanoyl-[acp]:NADP+ trans-2-oxidoreductase (R04725)
   NADP+ + Dodecanoyl-[acyl-carrierprotein] <-> Hydron + Reduced nicotinamide adenine dinucleotide phosphate + trans-Dodec-2-enoyl-[acp]  (cytoplasm)
   Genes: MCA1263

30. (3R)-3-Hydroxytetradecanoyl-[acyl-carrier-protein]:NADP+ oxidoreductase (R04566), EC 1.1.1.100, 2.3.1.-
   NADP+ + beta-Hydroxymyristyl-[acyl-carrier protein]; <-> Hydron + Reduced nicotinamide adenine dinucleotide phosphate + 3-Oxotetradecanoyl-[acp]  (cytoplasm)
   Genes: MCA0927 or MCA2001

31. (3R)-3-Hydroxypalmitoyl-[acyl-carrier-protein]:NADP+ oxidoreductase (R04543), EC 1.1.1.100, 2.3.1.-
   NADP+ + (3R)-3-Hydroxypalmitoyl-[acyl-carrierprotein] <-> Hydron + Reduced nicotinamide adenine dinucleotide phosphate + 3-Oxohexadecanoyl-[acp]  (cytoplasm)
   Genes: MCA0927 or MCA2001

32. (3R)-3-Hydroxyoctanoyl-[acyl-carrier-protein]:NADP+ oxidoreductase (R04536), EC 1.1.1.100, 2.3.1.-
   NADP+ + (3R)-3-Hydroxyoctanoyl-[acyl-carrierprotein] <-> Hydron + Reduced nicotinamide adenine dinucleotide phosphate + 3-Oxooctanoyl-[acp]  (cytoplasm)
   Genes: MCA0927 or MCA2001

33. (3R)-3-Hydroxydecanoyl-[acyl-carrier-protein]:NADP+ oxidoreductase (R04534), EC 1.1.1.100, 2.3.1.-
   NADP+ + (3R)-3-Hydroxydecanoyl-[acyl-carrierprotein] <-> Reduced nicotinamide adenine dinucleotide phosphate + 3-Oxodecanoyl-[acp]  (cytoplasm)
   Genes: MCA0927 or MCA2001

34. butyryl-[acp]:NADP+ trans-2-oxidoreductase (R04430)
   NADP+ + Butyryl-[acp] <-> Hydron + Reduced nicotinamide adenine dinucleotide phosphate + But-2-enoyl-[acyl-carrierprotein]  (cytoplasm)
   Genes: MCA1263

35. Fatty Acid Synthesis Reation (RC08362)
   Hydron + Hexadecanoicacid + Reduced nicotinamide adenine dinucleotide + Oxygen -> 2 H2O + (9Z)-Hexadecenoicacid + NAD+  (cytoplasm)

36. hexadecanoyl-[acp]:NAD+ trans-2-oxidoreductase (R04969), EC 1.3.1.9, 2.3.1.-
   NAD+ + Hexadecanoyl-[acp] <-> Hydron + Reduced nicotinamide adenine dinucleotide + trans-Hexadec-2-enoyl-[acp]  (cytoplasm)
   Genes: MCA1263

37. tetradecanoyl-[acp]:NAD+ trans-2-oxidoreductase (R04966), EC 1.3.1.9, 2.3.1.-
   NAD+ + Tetradecanoyl-[acp] <-> Hydron + Reduced nicotinamide adenine dinucleotide + trans-Tetradec-2-enoyl-[acp]  (cytoplasm)
   Genes: MCA1263

38. decanoyl-[acp]:NAD+ trans-2-oxidoreductase (R04961), EC 1.3.1.9, 2.3.1.-
   NAD+ + Decanoyl-[acp] <-> Hydron + Reduced nicotinamide adenine dinucleotide + trans-Dec-2-enoyl-[acp]  (cytoplasm)
   Genes: MCA1263

39. octanoyl-[acp]:NAD+ trans-2-oxidoreductase (R04958), EC 1.3.1.9, 2.3.1.-
   NAD+ + Octanoyl-[acyl-carrier protein] <-> Hydron + Reduced nicotinamide adenine dinucleotide + trans-Oct-2-enoyl-[acp]  (cytoplasm)
   Genes: MCA1263

40. hexanoyl-[acp]:NAD+ trans-2-oxidoreductase (R04955), EC 1.3.1.9, 2.3.1.-
   NAD+ + Hexanoyl-[acp] <-> Hydron + Reduced nicotinamide adenine dinucleotide + trans-Hex-2-enoyl-[acp]  (cytoplasm)
   Genes: MCA1263

41. dodecanoyl-[acp]:NAD+ trans-2-oxidoreductase (R04724), EC 1.3.1.9, 2.3.1.-
   NAD+ + Dodecanoyl-[acyl-carrierprotein] <-> Hydron + Reduced nicotinamide adenine dinucleotide + trans-Dodec-2-enoyl-[acp]  (cytoplasm)
   Genes: MCA1263

42. butyryl-[acp]:NAD+ trans-2-oxidoreductase (R04429), EC 1.3.1.9, 2.3.1.-
   NAD+ + Butyryl-[acp] <-> Hydron + Reduced nicotinamide adenine dinucleotide + But-2-enoyl-[acyl-carrierprotein]  (cytoplasm)
   Genes: MCA1263

43. (3R)-3-Hydroxybutanoyl-[acyl-carrier-protein] hydro-lyase (R04428), EC 2.3.1.-, 4.2.1.59
   (3R)-3-Hydroxybutanoyl-[acyl-carrierprotein] <-> H2O + But-2-enoyl-[acyl-carrierprotein]  (cytoplasm)
   Genes: MCA2878 or MCA2445

44. (3R)-3-Hydroxybutanoyl-[acyl-carrier-protein] hydro-lyase (R04965), EC 2.3.1.-, 4.2.1.59
   (R)-3-Hydroxydodecanoyl-[acp] <-> H2O + trans-Dodec-2-enoyl-[acp]  (cytoplasm)
   Genes: MCA2878 or MCA2445

45. (3R)-3-Hydroxybutanoyl-[acyl-carrier-protein] hydro-lyase (R04954), EC 2.3.1.-, 4.2.1.59
   (R)-3-Hydroxyhexanoyl-[acp] <-> H2O + trans-Hex-2-enoyl-[acp]  (cytoplasm)
   Genes: MCA2878 or MCA2445

46. (3R)-3-Hydroxybutanoyl-[acyl-carrier-protein] hydro-lyase; (R04537), EC 2.3.1.-, 4.2.1.59
   (3R)-3-Hydroxyoctanoyl-[acyl-carrierprotein] <-> H2O + trans-Oct-2-enoyl-[acp]  (cytoplasm)
   Genes: MCA2878 or MCA2445

47. decenoyl-[acyl-carrier-protein] Delta2-trans-Delta3-cis-isomerase (R07639), EC 5.3.3.14
   trans-Dec-2-enoyl-[acp] <-> cis-Dec-3-enoyl-[acp]  (cytoplasm)
   Genes: MCA2878

48. (3R)-3-Hydroxybutanoyl-[acyl-carrier-protein] hydro-lyase (R04535), EC 2.3.1.-, 4.2.1.59
   (3R)-3-Hydroxydecanoyl-[acyl-carrierprotein] <-> H2O + trans-Dec-2-enoyl-[acp]  (cytoplasm)
   Genes: MCA2878 or MCA2445

49. (3R)-3-Hydroxypalmitoyl-[acyl-carrier-protein] hydro-lyase (R04568), EC 2.3.1.-, 4.2.1.59
   beta-Hydroxymyristyl-[acyl-carrier protein]; <-> H2O + trans-Tetradec-2-enoyl-[acp]  (cytoplasm)
   Genes: MCA2878 or MCA2445

50. (3R)-3-hydroxypalmitoyl-[acyl-carrier-protein] hydro-lyase (R04544), EC 2.3.1.-, 4.2.1.59
   (3R)-3-Hydroxypalmitoyl-[acyl-carrierprotein] <-> H2O + trans-Hexadec-2-enoyl-[acp]  (cytoplasm)
   Genes: MCA2878 or MCA2445

51. Tetradecanoyl-[acyl-carrier protein]:malonyl-[acyl-carrier-protein] C-acyltransferase (decarboxylating) (R04968), EC 2.3.1.41, 2.3.1.179
   Malonyl-[acyl-carrierprotein] + Tetradecanoyl-[acp] -> CO2 + Acyl-carrier protein + 3-Oxohexadecanoyl-[acp]  (cytoplasm)
   Genes: MCA0924 or MCA2879 or MCA1999

52. fatty-acyl-ACP hydrolase (R08159)
   H2O + Tetradecanoyl-[acp] <-> Tetradecanoicacid + Acyl-carrier protein  (cytoplasm)

53. Decanoyl-[acyl-carrier protein]:malonyl-[acyl-carrier-protein] C-acyltransferase (decarboxylating) (R04963), EC 2.3.1.41, 2.3.1.179
   Malonyl-[acyl-carrierprotein] + Decanoyl-[acp] -> CO2 + Acyl-carrier protein + 3-Oxododecanoyl-[acp]  (cytoplasm)
   Genes: MCA0924 or MCA2879 or MCA1999

54. Octanoyl-[acyl-carrier protein]:malonyl-[acyl-carrier-protein] C-acyltransferase (decarboxylating) (R04960), EC 2.3.1.41, 2.3.1.179
   Malonyl-[acyl-carrierprotein] + Octanoyl-[acyl-carrier protein] -> CO2 + Acyl-carrier protein + 3-Oxodecanoyl-[acp]  (cytoplasm)
   Genes: MCA0924 or MCA2879 or MCA1999

55. hexanoyl-[acyl-carrier protein]:malonyl-[acyl-carrier-protein] C-acyltransferase (decarboxylating) (R04957), EC 2.3.1.41, 2.3.1.179
   Malonyl-[acyl-carrierprotein] + Hexanoyl-[acp] -> CO2 + Acyl-carrier protein + 3-Oxooctanoyl-[acp]  (cytoplasm)
   Genes: MCA0924 or MCA2879 or MCA1999

56. butyryl-[acyl-carrier protein]:malonyl-[acyl-carrier-protein] C-acyltransferase (decarboxylating) (R04952), EC 2.3.1.41, 2.3.1.179
   Malonyl-[acyl-carrierprotein] + Butyryl-[acp] -> CO2 + Acyl-carrier protein + 3-Oxohexanoyl-[acp]  (cytoplasm)
   Genes: MCA0924 or MCA2879 or MCA1999

57. dodecanoyl-[acyl-carrier-protein]:malonyl-[acyl-carrier-protein] C-acyltransferase (decarboxylating) (R04726), EC 2.3.1.41, 2.3.1.179
   Malonyl-[acyl-carrierprotein] + Dodecanoyl-[acyl-carrierprotein] -> CO2 + Acyl-carrier protein + 3-Oxotetradecanoyl-[acp]  (cytoplasm)
   Genes: MCA0924 or MCA2879 or MCA1999

58. Acyl-[acyl-carrier-protein]:malonyl-[acyl-carrier-protein] C-acyltransferase (decarboxylating) (R04355), EC 2.3.1.41, 2.3.1.179
   Malonyl-[acyl-carrierprotein] + Acetyl-[acyl-carrierprotein] -> CO2 + Acetoacetyl-[acp] + Acyl-carrier protein  (cytoplasm)
   Genes: MCA0924 or MCA2879 or MCA1999

59. hexadecanoyl-[acyl-carrier protein] hydrolase (R01706)
   H2O + Hexadecanoyl-[acp] -> Hexadecanoicacid + Acyl-carrier protein  (cytoplasm)

60. Palmitate:CoA ligase (AMP-forming) (R01280), EC 6.2.1.3
   Hexadecanoicacid + ATP + CoA -> Diphosphoric acid + Adenosine 5'-monophosphate + Palmitoyl-CoA  (cytoplasm)
   Genes: MCA1006 or MCA1569

61. acetyl-CoA:carbon-dioxide ligase (ADP-forming) (R00742), EC 6.4.1.2
   ATP + Acetyl coenzyme A + Bicarbonate -> Adenosine 5'-diphosphate + Phosphoric acid + Malonyl coenzyme A  (cytoplasm)
   Genes: MCA1045 and MCA1046 and MCA1804 and MCA2493